EctoFastaAA_SEED_model (natJimenez/eukaryo_methods): L-methionine biosynthesis I
Organism: an organism or community that the file does not name
3 reactions and 3 genes.
The model file names no subsystems; reactions are grouped by the subsystem or pathway that their identifiers have in BiGG, VMH, KEGG or MetaCyc, so a group may be only a fragment of its pathway.

1. tetrahydropteroyltriglutamate methyltransferase (rxn19900_c0), EC 2.1.1.14
   Homocysteine + 5-Methyltetrahydropteroyltri-L-glutamate ⇌ L-Methionine + H4PteGlu3  (cytosol_0)
   Genes: CBJ33446.1 or CBN73953.1 or CBJ32462.1

2. tetrahydropteroyltriglutamate methyltransferase d0 (rxn19900_d0), EC 2.1.1.14
   Homocysteine + 5-Methyltetrahydropteroyltri-L-glutamate ⇌ L-Methionine + H4PteGlu3  (stroma_0)
   Genes: CBN73953.1 or CBJ33446.1 or CBJ32462.1

3. tetrahydropteroyltriglutamate methyltransferase x0 (rxn19900_x0), EC 2.1.1.14
   Homocysteine + 5-Methyltetrahydropteroyltri-L-glutamate ⇌ L-Methionine + H4PteGlu3  (peroxisome_0)
   Genes: CBJ33446.1 or CBN73953.1 or CBJ32462.1